Peptide metabolism in Homo sapiens (part 2 of 2)
Subsystem of blankName (saracardoso/Metabolic_Models), a genome-scale metabolic model of Homo sapiens. It holds 242 reactions.

reaction | equation | compartment | EC | gene rule | PMID
Metabolism (Formation/Degradation) of LysGlnPhe | 2 H2O + Lysyl-Glutaminyl-Phenylalanine -> glutamine + lysine + phenylalanine | cytosol | - | - | - Closed in the default model.
Metabolism (Formation/Degradation) of LysGluGlu | 2 H2O + Lysyl-Glutamyl-Glutamate -> 2 glutamate + lysine | cytosol | - | - | - Closed in the default model.
Metabolism (Formation/Degradation) of LysLysLys | 2 H2O + Lysyl-Lysyl-Lysine -> 3 lysine | cytosol | - | - | - Closed in the default model.
Metabolism (Formation/Degradation) of LysPheIle | 2 H2O + Lysyl-Phenylalanyl-Isoleucine -> isoleucine + lysine + phenylalanine | cytosol | - | - | - Closed in the default model.
Metabolism (Formation/Degradation) of LysTrpArg | 2 H2O + Lysyl-Tryptophanyl-Arginine -> arginine + lysine + tryptophan | cytosol | - | - | - Closed in the default model.
Metabolism (Formation/Degradation) of LystyrIle | 2 H2O + Lysyl-Tyrosyl-Isoleucine -> isoleucine + lysine + tyrosine | cytosol | - | - | - Closed in the default model.
Metabolism (Formation/Degradation) of LysValPhe | 2 H2O + Lysyl-Valyl-Phenylalanine -> lysine + phenylalanine + valine | cytosol | - | - | - Closed in the default model.
Metabolism (Formation/Degradation) of LysValTrp | 2 H2O + Lysyl-Valyl-Tryptophan -> lysine + tryptophan + valine | cytosol | - | - | - Closed in the default model.
Metabolism (Formation/Degradation) of MetArgLeu | 2 H2O + Methionyl-Arginyl-Leucine -> arginine + leucine + methionine | cytosol | - | - | - Closed in the default model.
Metabolism (Formation/Degradation) of MetAsntyr | 2 H2O + Methionyl-Asparaginyl-Tyrosine -> asparagine + methionine + tyrosine | cytosol | - | - | - Closed in the default model.
Metabolism (Formation/Degradation) of MetGlntyr | 2 H2O + Methionyl-Glutaminyl-Tyrosine -> glutamine + methionine + tyrosine | cytosol | - | - | - Closed in the default model.
Metabolism (Formation/Degradation) of MetGlyArg | 2 H2O + Methionyl-Glycyl-Arginine -> arginine + glycine + methionine | cytosol | - | - | - Closed in the default model.
Metabolism (Formation/Degradation) of MetHisLys | 2 H2O + Methionyl-Histidyl-Lysine -> histidine + lysine + methionine | cytosol | - | - | - Closed in the default model.
Metabolism (Formation/Degradation) of MetMetIle | 2 H2O + Methionyl-Methionyl-Isoleucine -> isoleucine + 2 methionine | cytosol | - | - | - Closed in the default model.
Metabolism (Formation/Degradation) of MetPheArg | 2 H2O + Methionyl-Phenylalanyl-Arginine -> arginine + methionine + phenylalanine | cytosol | - | - | - Closed in the default model.
Metabolism (Formation/Degradation) of MetTrpPhe | 2 H2O + Methionyl-Tryptophanyl-Phenylalanine -> methionine + phenylalanine + tryptophan | cytosol | - | - | - Closed in the default model.
Metabolism (Formation/Degradation) of PheAsnMet | 2 H2O + Phenylalanyl-Asparaginyl-Methionine -> asparagine + methionine + phenylalanine | cytosol | - | - | - Closed in the default model.
Metabolism (Formation/Degradation) of PheAsp | H2O + Phenylalanyl-Aspartate -> aspartate + phenylalanine | cytosol | - | - | - Closed in the default model.
Metabolism (Formation/Degradation) of PheGlnPhe | 2 H2O + Phenylalanyl-Glutaminyl-Phenylalanine -> glutamine + 2 phenylalanine | cytosol | - | - | - Closed in the default model.
Metabolism (Formation/Degradation) of PheLeu | H2O + Phenylalanyl-Leucine -> leucine + phenylalanine | cytosol | - | - | - Closed in the default model.
Metabolism (Formation/Degradation) of PheLeuAsp | 2 H2O + Phenylalanyl-Leucyl-Aspartate -> aspartate + leucine + phenylalanine | cytosol | - | - | - Closed in the default model.
Metabolism (Formation/Degradation) of PheLeuHis | 2 H2O + Phenylalanyl-Leucyl-Histidine -> histidine + leucine + phenylalanine | cytosol | - | - | - Closed in the default model.
Metabolism (Formation/Degradation) of PheLysAla | 2 H2O + Phenylalanyl-Lysyl-Alanine -> alanine + lysine + phenylalanine | cytosol | - | - | - Closed in the default model.
Metabolism (Formation/Degradation) of PheLysPro | 2 H2O + Phenylalanyl-Lysyl-Proline -> lysine + phenylalanine + proline | cytosol | - | - | - Closed in the default model.
Metabolism (Formation/Degradation) of PhePhe | H2O + Phenylalanyl-Phenylalanine -> 2 phenylalanine | cytosol | - | - | - Closed in the default model.
Metabolism (Formation/Degradation) of PhePheAsn | 2 H2O + Phenylalanyl-Phenylalaninyl-Asparagine -> asparagine + 2 phenylalanine | cytosol | - | - | - Closed in the default model.
Metabolism (Formation/Degradation) of PhePheThr | 2 H2O + Phenylalanyl-Phenylalaninyl-Threonine -> 2 phenylalanine + threonine | cytosol | - | - | - Closed in the default model.
Metabolism (Formation/Degradation) of PheProArg | 2 H2O + Phenylalanyl-Prolyl-Arginine -> arginine + phenylalanine + proline | cytosol | - | - | - Closed in the default model.
Metabolism (Formation/Degradation) of PheSerTrp | 2 H2O + Phenylalanyl-Seryl-Tryptophan -> phenylalanine + serine + tryptophan | cytosol | - | - | - Closed in the default model.
Metabolism (Formation/Degradation) of PheThrLys | 2 H2O + Phenylalanyl-Threonyl-Lysine -> lysine + phenylalanine + threonine | cytosol | - | - | - Closed in the default model.
Metabolism (Formation/Degradation) of PheTrpLeu | 2 H2O + Phenylalanyl-Tryptophanyl-Leucine -> leucine + phenylalanine + tryptophan | cytosol | - | - | - Closed in the default model.
Metabolism (Formation/Degradation) of Phetyr | H2O + Phenylalanyl-Tyrosine -> phenylalanine + tyrosine | cytosol | - | - | - Closed in the default model.
Metabolism (Formation/Degradation) of PhetyrGln | 2 H2O + Phenylalanyl-Tyrosinyl-Glutamine -> glutamine + phenylalanine + tyrosine | cytosol | - | - | - Closed in the default model.
Metabolism (Formation/Degradation) of PhetyrLys | 2 H2O + Phenylalanyl-Tyrosinyl-Lysine -> lysine + phenylalanine + tyrosine | cytosol | - | - | - Closed in the default model.
Metabolism (Formation/Degradation) of ProArgAsp | 2 H2O + Prolyl-Arginyl-Aspartate -> arginine + aspartate + proline | cytosol | - | - | - Closed in the default model.
Metabolism (Formation/Degradation) of ProArgCys | 2 H2O + Prolyl-Arginyl-Cysteine -> arginine + cysteine + proline | cytosol | - | - | - Closed in the default model.
Metabolism (Formation/Degradation) of ProAsnCys | 2 H2O + Prolyl-Asparaginyl-Cysteine -> asparagine + cysteine + proline | cytosol | - | - | - Closed in the default model.
Metabolism (Formation/Degradation) of ProCys | H2O + Prolyl-Cysteine -> cysteine + proline | cytosol | - | - | - Closed in the default model.
Metabolism (Formation/Degradation) of ProGlnPro | 2 H2O + Prolyl-Glutaminyl-Proline -> glutamine + 2 proline | cytosol | - | - | - Closed in the default model.
Metabolism (Formation/Degradation) of ProGluLys | 2 H2O + Prolyl-Glutamatsyl-Lysine -> glutamate + lysine + proline | cytosol | - | - | - Closed in the default model.
Metabolism (Formation/Degradation) of ProHis | H2O + Prolyl-Histidine -> histidine + proline | cytosol | - | - | - Closed in the default model.
Metabolism (Formation/Degradation) of ProHistyr | 2 H2O + Prolyl-Histidyl-Tyrosine -> H+ + histidine + proline + tyrosine | cytosol | - | - | - Closed in the default model.
Metabolism (Formation/Degradation) of ProLeuArg | 2 H2O + Prolyl-Leucyl-Arginine -> arginine + leucine + proline | cytosol | - | - | - Closed in the default model.
Metabolism (Formation/Degradation) of ProLysPro | 2 H2O + Prolyl-Lysyl-Proline -> lysine + 2 proline | cytosol | - | - | - Closed in the default model.
Metabolism (Formation/Degradation) of ProPhe | H2O + Prolyl-Phenylalanine -> phenylalanine + proline | cytosol | - | - | - Closed in the default model.
Metabolism (Formation/Degradation) of ProProArg | 2 H2O + Prolyl-Prolyl-Arginine -> arginine + 2 proline | cytosol | - | - | - Closed in the default model.
Metabolism (Formation/Degradation) of ProProPro | 2 H2O + Prolyl-Prolyl-Proline -> 3 proline | cytosol | - | - | - Closed in the default model.
Metabolism (Formation/Degradation) of ProTrpLys | 2 H2O + Prolyl-Tryptophanyl-Lysine -> lysine + proline + tryptophan | cytosol | - | - | - Closed in the default model.
Metabolism (Formation/Degradation) of ProTrpThr | 2 H2O + Prolyl-Tryptophanyl-Threonine -> proline + threonine + tryptophan | cytosol | - | - | - Closed in the default model.
Metabolism (Formation/Degradation) of ProValGln | 2 H2O + Prolyl-Valyl-Glutamine -> glutamine + proline + valine | cytosol | - | - | - Closed in the default model.
Metabolism (Formation/Degradation) of SerArgAla | 2 H2O + Seryl-Arginyl-Alanine -> alanine + arginine + serine | cytosol | - | - | - Closed in the default model.
Metabolism (Formation/Degradation) of SerArgTrp | 2 H2O + Seryl-Arginyl-Tryptophan -> arginine + serine + tryptophan | cytosol | - | - | - Closed in the default model.
Metabolism (Formation/Degradation) of SerCysArg | 2 H2O + Seryl-Cysteinyl-Arginine -> arginine + cysteine + serine | cytosol | - | - | - Closed in the default model.
Metabolism (Formation/Degradation) of SerGlyGlu | 2 H2O + Seryl-Glycyl-Glutamate -> glutamate + glycine + serine | cytosol | - | - | - Closed in the default model.
Metabolism (Formation/Degradation) of SerLysHis | 2 H2O + Seryl-Lysyl-Histidine -> histidine + lysine + serine | cytosol | - | - | - Closed in the default model.
Metabolism (Formation/Degradation) of SerPheLys | 2 H2O + Seryl-Phenylalanyl-Lysine -> lysine + phenylalanine + serine | cytosol | - | - | - Closed in the default model.
Metabolism (Formation/Degradation) of SerTrpHis | 2 H2O + Seryl-Tryptophanyl-Histidine -> histidine + serine + tryptophan | cytosol | - | - | - Closed in the default model.
Metabolism (Formation/Degradation) of ThrArgtyr | 2 H2O + Threonyl-Arginyl-Tyrosine -> arginine + threonine + tyrosine | cytosol | - | - | - Closed in the default model.
Metabolism (Formation/Degradation) of ThrAsntyr | 2 H2O + Threonyl-Asparaginyl-Tyrosine -> asparagine + threonine + tyrosine | cytosol | - | - | - Closed in the default model.
Metabolism (Formation/Degradation) of ThrGlnGlu | 2 H2O + Threonyl-Glutaminyl-Glutamate -> glutamate + glutamine + threonine | cytosol | - | - | - Closed in the default model.
Metabolism (Formation/Degradation) of ThrGlntyr | 2 H2O + Threonyl-Glutaminyl-Tyrosine -> glutamine + threonine + tyrosine | cytosol | - | - | - Closed in the default model.
Metabolism (Formation/Degradation) of ThrHisHis | 2 H2O + Threonyl-Histidinyl-Histidine -> 2 histidine + threonine | cytosol | - | - | - Closed in the default model.
Metabolism (Formation/Degradation) of ThrIleArg | 2 H2O + Threonyl-Isoleucyl-Arginine -> arginine + isoleucine + threonine | cytosol | - | - | - Closed in the default model.
Metabolism (Formation/Degradation) of ThrMetArg | 2 H2O + Threonyl-Methionyl-Arginine -> arginine + methionine + threonine | cytosol | - | - | - Closed in the default model.
Metabolism (Formation/Degradation) of ThrPheArg | 2 H2O + Threonyl-Phenylalanyl-Arginine -> arginine + phenylalanine + threonine | cytosol | - | - | - Closed in the default model.
Metabolism (Formation/Degradation) of ThrSerArg | 2 H2O + Threonyl-Seryl-Arginine -> arginine + serine + threonine | cytosol | - | - | - Closed in the default model.
Metabolism (Formation/Degradation) of ThrThrArg | 2 H2O + Threonyl-Threonyl-Arginine -> arginine + 2 threonine | cytosol | - | - | - Closed in the default model.
Metabolism (Formation/Degradation) of ThrtyrMet | 2 H2O + Threonyl-Tyrosyl-Methionine -> methionine + threonine + tyrosine | cytosol | - | - | - Closed in the default model.
Metabolism (Formation/Degradation) of TrpAlaPro | 2 H2O + Tryptophanyl-Alanyl-Proline -> alanine + proline + tryptophan | cytosol | - | - | - Closed in the default model.
Metabolism (Formation/Degradation) of TrpArgAla | 2 H2O + Tryptophanyl-Arginyl-Alanine -> alanine + arginine + tryptophan | cytosol | - | - | - Closed in the default model.
Metabolism (Formation/Degradation) of TrpAspAsp | 2 H2O + Tryptophanyl-Aspartyl-Aspartate -> 2 aspartate + tryptophan | cytosol | - | - | - Closed in the default model.
Metabolism (Formation/Degradation) of TrpGlnGln | 2 H2O + Tryptophanyl-Glutaminyl-Glutamine -> 2 glutamine + tryptophan | cytosol | - | - | - Closed in the default model.
Metabolism (Formation/Degradation) of TrpGluGly | 2 H2O + Tryptophanyl-Glutamyl-Glycine -> glutamate + glycine + tryptophan | cytosol | - | - | - Closed in the default model.
Metabolism (Formation/Degradation) of TrpGluLeu | 2 H2O + Tryptophanyl-Glutamyl-Leucine -> glutamate + leucine + tryptophan | cytosol | - | - | - Closed in the default model.
Metabolism (Formation/Degradation) of TrpGluPro | 2 H2O + Tryptophanyl-Glutamyl-Proline -> glutamate + proline + tryptophan | cytosol | - | - | - Closed in the default model.
Metabolism (Formation/Degradation) of TrpGlutyr | 2 H2O + Tryptophanyl-Glutamyl-Tyrosine -> glutamate + tryptophan + tyrosine | cytosol | - | - | - Closed in the default model.
Metabolism (Formation/Degradation) of TrpGlyVal | 2 H2O + Tryptophanyl-Glycyl-Valine -> glycine + tryptophan + valine | cytosol | - | - | - Closed in the default model.
Metabolism (Formation/Degradation) of TrpHisMet | 2 H2O + Tryptophanyl-Histidyl-Methionine -> histidine + methionine + tryptophan | cytosol | - | - | - Closed in the default model.
Metabolism (Formation/Degradation) of TrpIleLys | 2 H2O + Tryptophanyl-Isoleucyl-Lysine -> isoleucine + lysine + tryptophan | cytosol | - | - | - Closed in the default model.
Metabolism (Formation/Degradation) of TrpIleTrp | 2 H2O + Tryptophanyl-Isoleucyl-Tryptophan -> isoleucine + 2 tryptophan | cytosol | - | - | - Closed in the default model.
Metabolism (Formation/Degradation) of TrpLeuVal | 2 H2O + Tryptophanyl-Leucyl-Valine -> leucine + tryptophan + valine | cytosol | - | - | - Closed in the default model.
Metabolism (Formation/Degradation) of TrpLys | H2O + Tryptophanyl-Lysine -> lysine + tryptophan | cytosol | - | - | - Closed in the default model.
Metabolism (Formation/Degradation) of TrpMetArg | 2 H2O + Tryptophanyl-Methionyl-Arginine -> arginine + methionine + tryptophan | cytosol | - | - | - Closed in the default model.
Metabolism (Formation/Degradation) of TrpMetVal | 2 H2O + Tryptophanyl-Methionyl-Valine -> methionine + tryptophan + valine | cytosol | - | - | - Closed in the default model.
Metabolism (Formation/Degradation) of TrpPhe | H2O + Tryptophanyl-Phenylalanine -> phenylalanine + tryptophan | cytosol | - | - | - Closed in the default model.
Metabolism (Formation/Degradation) of TrpProLeu | 2 H2O + Tryptophanyl-Prolyl-Leucine -> leucine + proline + tryptophan | cytosol | - | - | - Closed in the default model.
Metabolism (Formation/Degradation) of TrpProVal | 2 H2O + Tryptophanyl-Prolyl-Valine -> proline + tryptophan + valine | cytosol | - | - | - Closed in the default model.
Metabolism (Formation/Degradation) of TrpSertyr | 2 H2O + Tryptophanyl-Seryl-Tyrosine -> serine + tryptophan + tyrosine | cytosol | - | - | - Closed in the default model.
Metabolism (Formation/Degradation) of TrpThrGlu | 2 H2O + Tryptophanyl-Threonyl-Glutamate -> glutamate + threonine + tryptophan | cytosol | - | - | - Closed in the default model.
Metabolism (Formation/Degradation) of TrpThrIle | 2 H2O + Tryptophanyl-Threonyl-Isoleucine -> isoleucine + threonine + tryptophan | cytosol | - | - | - Closed in the default model.
Metabolism (Formation/Degradation) of TrpThrtyr | 2 H2O + Tryptophanyl-Threonyl-Tyrosine -> threonine + tryptophan + tyrosine | cytosol | - | - | - Closed in the default model.
Metabolism (Formation/Degradation) of TrptyrGln | 2 H2O + Tryptophanyl-Tyrosyl-Glutamine -> glutamine + tryptophan + tyrosine | cytosol | - | - | - Closed in the default model.
Metabolism (Formation/Degradation) of Trptyrtyr | 2 H2O + Tryptophanyl-Tyrosyl-Tyrosine -> tryptophan + 2 tyrosine | cytosol | - | - | - Closed in the default model.
Metabolism (Formation/Degradation) of TrpValAsp | 2 H2O + Tryptophanyl-Valyl-Aspartate -> aspartate + tryptophan + valine | cytosol | - | - | - Closed in the default model.
Metabolism (Formation/Degradation) of TyrAla | H2O + Tyrosyl-Alanine -> alanine + tyrosine | cytosol | - | - | - Closed in the default model.
Metabolism (Formation/Degradation) of TyrAlaPhe | 2 H2O + Tyrosyl-Alaninyl-Phenylalanine -> alanine + phenylalanine + tyrosine | cytosol | - | - | - Closed in the default model.
Metabolism (Formation/Degradation) of TyrArgGlu | 2 H2O + Tyrosyl-Arginyl-Glutamate -> arginine + glutamate + tyrosine | cytosol | - | - | - Closed in the default model.
Metabolism (Formation/Degradation) of TyrArgSer | 2 H2O + Tyrosyl-Arginyl-Serine -> arginine + serine + tyrosine | cytosol | - | - | - Closed in the default model.
Metabolism (Formation/Degradation) of TyrAspArg | 2 H2O + Tyrosyl-Aspartyl-Arginine -> arginine + aspartate + tyrosine | cytosol | - | - | - Closed in the default model.
Metabolism (Formation/Degradation) of TyrCysGly | 2 H2O + Tyrosyl-Cysteinyl-Glycine -> cysteine + glycine + tyrosine | cytosol | - | - | - Closed in the default model.
Metabolism (Formation/Degradation) of TyrCysThr | 2 H2O + Tyrosyl-Cysteinyl-Threonine -> cysteine + threonine + tyrosine | cytosol | - | - | - Closed in the default model.
Metabolism (Formation/Degradation) of TyrGlu | H2O + Tyrosyl-Glutamate -> glutamate + tyrosine | cytosol | - | - | - Closed in the default model.
Metabolism (Formation/Degradation) of TyrLeuArg | 2 H2O + Tyrosyl-Leucyl-Arginine -> arginine + leucine + tyrosine | cytosol | - | - | - Closed in the default model.
Metabolism (Formation/Degradation) of TyrPhetyr | 2 H2O + Tyrosyl-Phenylalanyl-Tyrosine -> phenylalanine + 2 tyrosine | cytosol | - | - | - Closed in the default model.
Metabolism (Formation/Degradation) of TyrThr | H2O + Tyrosyl-Threonine -> threonine + tyrosine | cytosol | - | - | - Closed in the default model.
Metabolism (Formation/Degradation) of TyrTrpPhe | 2 H2O + Tyrosyl-Tryptophanyl-Phenylalanine -> phenylalanine + tryptophan + tyrosine | cytosol | - | - | - Closed in the default model.
Metabolism (Formation/Degradation) of Tyrtyr | H2O + Tyrosyl-Tyrosine -> 2 tyrosine | cytosol | - | - | - Closed in the default model.
Metabolism (Formation/Degradation) of TyrValMet | 2 H2O + Tyrosyl-Valyl-Methionine -> methionine + tyrosine + valine | cytosol | - | - | - Closed in the default model.
Metabolism (Formation/Degradation) of ValArgGly | 2 H2O + Valyl-Arginyl-Glycine -> arginine + glycine + valine | cytosol | - | - | - Closed in the default model.
Metabolism (Formation/Degradation) of ValHisAsn | 2 H2O + Valyl-Histidyl-Asparagine -> asparagine + histidine + valine | cytosol | - | - | - Closed in the default model.
Metabolism (Formation/Degradation) of ValLeuPhe | 2 H2O + Valyl-Leucyl-Phenylalanine -> leucine + phenylalanine + valine | cytosol | - | - | - Closed in the default model.
Metabolism (Formation/Degradation) of ValLystyr | 2 H2O + Valyl-Lysyl-Tyrosine -> lysine + tyrosine + valine | cytosol | - | - | - Closed in the default model.
Metabolism (Formation/Degradation) of ValPheArg | 2 H2O + Valyl-Phenylalanyl-Arginine -> arginine + phenylalanine + valine | cytosol | - | - | - Closed in the default model.
Metabolism (Formation/Degradation) of ValProTrp | 2 H2O + Valyl-Prolyl-Tryptophan -> proline + tryptophan + valine | cytosol | - | - | - Closed in the default model.
Metabolism (Formation/Degradation) of ValSerArg | 2 H2O + Valyl-Seryl-Arginine -> arginine + serine + valine | cytosol | - | - | - Closed in the default model.
Metabolism (Formation/Degradation) of ValTrpPhe | 2 H2O + Valyl-Tryptophanyl-Phenylalanine -> phenylalanine + tryptophan + valine | cytosol | - | - | - Closed in the default model.
Metabolism (Formation/Degradation) of ValTrpVal | 2 H2O + Valyl-Tryptophanyl-Valine -> tryptophan + 2 valine | cytosol | - | - | - Closed in the default model.
Metabolism (Formation/Degradation) of ValVal | H2O + Valyl-Valine -> 2 valine | cytosol | - | - | - Closed in the default model.
Metabolism (Formation/Degradation) of TrpGlyAsp | 2 H2O + Tryptophanyl-Glycyl-Aspartate -> aspartate + glycine + tryptophan | cytosol | - | - | - Closed in the default model.